Gut microbiome atlas model msp_0512: Exchange and demand reactions
Organism: [Firmicutes] bacterium CAG:321 (metagenomic species pangenome msp_0512)
116 reactions.

Boundary reactions, boundary, both ways: Cl-; Cu2+; Mg; Ca2+; H2O; H2; Fe2+; fe3; L-Alanine; L-Arginine; L-Asparagine; L-Aspartate; L-Cysteine; L-Glutamate; L-Glutamine; L-Histidine; L-Isoleucine; L-Leucine; L-Lysine; L-Methionine; L-Phenylalanine; L-Threonine; L-Tryptophan; L-Tyrosine; L-Valine; Glycine; L-Proline; Mn2+; Co2+; Folate; H+; Zn2+; L-Serine.

Boundary reactions, boundary, enters the system: Sulfate; Phosphate; D-Glucose; Adenosine; AMP; Deoxyadenosine; Deoxycytidine; D-Ribose; Heme; HYXN; Inosine; LACT; Maltose; Niacin; Pyridoxal; Riboflavin; Sucrose; Thymidine; Uracil; Uridine; PAN; D-Fructose; beta D-Galactose; Sulfite.

Boundary reactions, boundary, closed by default: NH3; O2; Cytidine; Cytosine; D-Alanine; Deoxyguanosine; Deoxyinosine; Deoxyuridine; D-Serine; Glycerol; GSH; Guanine; Homocysteine; L-Inositol; Ornithine; PPi; XAN; 5'-Deoxyadenosine; Calomide; Cys-Gly; Glycolaldehyde; Methanol; N-Acetyl-D-glucosamine; PM; Putrescine; Sorbitol; Spermidine; Taurine; Thiamin; Adenine; Nicotinamide; D-Glutamate; N-Acetyl-D-mannosamine; Siroheme; Menaquinone 7; 2-Demethylmenaquinone 8; Menaquinone 8; Ubiquinone-8; Neu5Ac; Nicotinamide ribonucleotide; 1,2-Diacyl-sn-glycerol dioctadecanoyl; Cholesterol; Amylose; H2O2.

Boundary reactions, boundary, leaves the system: Biomass; D-Lactate; Formate; L-Lactate; Propionate; CO2; Acetate; Succinate; (S,S)-2,3-Butanediol; H2S; Acetaldehyde; Choline; Acetoacetate; Fumarate; Isovaleric acid.